AGORA2 Shigella flexneri 2a strain BS1025: Tyrosine metabolism
Organism: Shigella flexneri 2a strain BS1025
13 reactions and 13 genes.

reaction | equation | compartment | EC | gene rule | PMID
3-Hydroxyphenylacetate,NADH:oxygen oxidoreductase (3-hydroxylating) | 3-Hydroxyphenylacetate + H+ + NADH + O2 => (3,4-dihydroxyphenyl)acetate + H2O + NAD+ | cytosol | 1.14.13.3 | ABY54_RS10560 or ABY54_RS28025 | -
3,4-dihydroxyphenylacetate 2,3-dioxygenase | (3,4-dihydroxyphenyl)acetate + O2 => 5-Carboxymethyl-2-hydroxymuconate semialdehyde + H+ | cytosol | 1.13.11.15 | ABY54_RS10525 | -
4 carboxy 2 hydroxymuconate 6 semialdehyde dehydrogenase | 5-Carboxymethyl-2-hydroxymuconate semialdehyde + H2O + NAD+ => 5-Carboxymethyl-2-hydroxymuconate + 2 H+ + NADH | cytosol | 1.1.1.312 | ABY54_RS10520 | -
5 carboxymethyl 2 hydroxymuconate delta isomerase | 5-Carboxymethyl-2-hydroxymuconate <=> 5-Carboxy-2-oxohept-3-enedioate | cytosol | 5.3.3.10 | ABY54_RS10530 | -
5 carboxy 2 oxohept 3 enedioate decarboxylation | 5-Carboxy-2-oxohept-3-enedioate + H+ => 2-Hydroxyhepta-2-4-dienedioate + CO2 | cytosol | 4.1.1.68 | ABY54_RS10515 | -
2-hydroxyhepta-2,4-diene-1,7-dioate isomerase | 2-Hydroxyhepta-2-4-dienedioate <=> 2-Oxohept-3-ene-1,7-dioate | cytosol | 4.1.1.68 | ABY54_RS10515 | -
2-oxo-hept-3-ene-1,7-dioate hydratase | 2-Oxohept-3-ene-1,7-dioate + H2O => 2,4-Dihydroxyhept-2-enedioate | cytosol | 4.2.1.- | ABY54_RS10535 | -
2,4-dihydroxyhept-2-ene-1,7-dioic acid aldolase | 2,4-Dihydroxyhept-2-enedioate => Pyruvate + Succinic semialdehyde | cytosol | 4.1.2.52 | ABY54_RS10540 | -
4-hydroxyphenylacetate,nadh[c]:oxygen oxidoreductase (3-hydroxylating) | 4-hydroxyphenylacetate + H+ + NADH + O2 => (3,4-dihydroxyphenyl)acetate + H2O + NAD+ | cytosol | 1.14.13.3 | ABY54_RS10560 or ABY54_RS28025 | -
prephenate dehydrogenase | NAD+ + Prephenate => 3-(4-hydroxyphenyl)pyruvate + CO2 + NADH | cytosol | 1.3.1.12 | ABY54_RS05100 | -
4-Hydroxyphenylpyruvate:Oxygen Oxidoreductase | 3-(4-hydroxyphenyl)pyruvate + O2 => CO2 + homogentisate | cytosol | 1.13.11.27 | ABY54_RS23525 | -
Tyrosine Transaminase | 2-Oxoglutarate + L-tyrosine <=> 3-(4-hydroxyphenyl)pyruvate + L-glutamate | cytosol | 2.6.1.1, 2.6.1.5, 2.6.1.57, 2.6.1.9 | ABY54_RS03470 or ABY54_RS13460 or (ABY54_RS14350 and unknown gene) | -
PrephenateNADP+ oxidoreductase(decarboxylating) | NADP+ + Prephenate => 3-(4-hydroxyphenyl)pyruvate + CO2 + NADPH | cytosol | 1.3.1.13 | ABY54_RS05100 | -

Genes: ABY54_RS23525, ABY54_RS10560, ABY54_RS28025, ABY54_RS10520, ABY54_RS10515, ABY54_RS10530, ABY54_RS10540, ABY54_RS10525, ABY54_RS10535, ABY54_RS05100, ABY54_RS03470, ABY54_RS13460, ABY54_RS14350